One subsystem of GCA_013009555.1 (dienerlab/2026_strain_course), a genome-scale metabolic model of an organism or community that the file does not name: 3 reactions and 1 gene.

reaction | equation | compartment | EC | gene rule | PMID
rxn04674 | S-Adenosyl-L-methionine + Demethylphylloquinone -> H+ + S-Adenosyl-homocysteine + Vitamin K1 | cytosol | 2.1.1.163 | CP046176_1_1324 | -
S-adenosylmethione:2-demthylmenaquinole methyltransferase (menaquinone 8) | S-Adenosyl-L-methionine + 2-Demethylmenaquinol 8 -> H+ + S-Adenosyl-homocysteine + Menaquinol 8 | cytosol | 2.1.1.163 | CP046176_1_1324 | -
RXN-9220 | S-Adenosyl-L-methionine + 2-[(2E,6E,10E,14E,18E)-3,7,11,15,19,23-hexamethyltetracosa-2,6,10,14,18,22-hexaen-1-yl]naphthalene-1,4-diol -> H+ + S-Adenosyl-homocysteine + Menaquinol6 | cytosol | 2.1.1.163 | CP046176_1_1324 | -

Subsystem: menaquinol-6 biosynthesis